One subsystem of gapfilled_cpd11463_c0 (C-CoMP-STC/GEM-mit1002), a genome-scale metabolic model of an organism or community that the file does not name: 10 reactions and 7 genes.
The model file names no subsystems; reactions are grouped by the subsystem or pathway that their identifiers have in BiGG, VMH, KEGG or MetaCyc, so a group may be only a fragment of its pathway.

reaction | equation | compartment | EC | gene rule | PMID
rxn41452_c0 | S-Adenosyl-L-methionine + Malonyl-acyl-carrierprotein- <=> S-Adenosyl-homocysteine + Malonyl-acp-methyl-ester | cytosol | 2.1.1.197 | 1337 | -
3-oxo-glutaryl-[acp] methyl ester synthase | Malonyl-acyl-carrierprotein- + Malonyl-acp-methyl-ester <=> CO2 + ACP + 3-Ketoglutaryl-ACP-methyl-ester | cytosol | - | 2453 or 1666 | -
3-oxo-glutaryl-[acp] methyl ester reductase | NADPH + H+ + 3-Ketoglutaryl-ACP-methyl-ester <=> NADP + 3-Hydroxyglutaryl-ACP-methyl-ester | cytosol | 1.1.1.100 | 1664 | -
RXN-11477 | 3-Hydroxyglutaryl-ACP-methyl-ester => H2O + Enoylglutaryl-ACP-methyl-esters | cytosol | 4.2.1.59 | 988 | -
RXN-11478 | NADPH + H+ + Enoylglutaryl-ACP-methyl-esters <=> NADP + Glutaryl-ACP-methyl-esters | cytosol | 1.3.1.10 | 3377 | -
RXN-11479 | Malonyl-acyl-carrierprotein- + Glutaryl-ACP-methyl-esters => CO2 + ACP + 3-Ketopimeloyl-ACP-methyl-esters | cytosol | 2.3.1.41 | 2453 | -
3-oxo-pimeloyl-[acp] methyl ester reductase | NADPH + H+ + 3-Ketopimeloyl-ACP-methyl-esters <=> NADP + 3-hydroxypimeloyl-ACP-methyl-esters | cytosol | 1.1.1.100 | 1664 | -
RXN-11481 | 3-hydroxypimeloyl-ACP-methyl-esters => H2O + Enoylpimeloyl-ACP-methyl-esters | cytosol | 4.2.1.59 | 988 | -
RXN-11482 | NADPH + H+ + Enoylpimeloyl-ACP-methyl-esters <=> NADP + O-[S-(6-methoxycarbonylhexanoyl)pantetheine-4'-phosphoryl]-L-serine(1-) residue | cytosol | 1.3.1.10 | 3377 | -
biotin synthase | 2 S-Adenosyl-L-methionine + L-Cysteine + Dethiobiotin => L-Alanine + 2 L-Methionine + BIOT + 2 5'-Deoxyadenosine | cytosol | 2.8.1.6 | 1335 | -

Subsystem: biotin biosynthesis I